Pathway: Biosynthesis of various siderophores - Streptomyces sp. FR-008
KEGG pathway stfr00975
Organism: Streptomyces sp. FR-008 (Prokaryotes > Bacteria > Actinomycetota > Streptomyces)
Derived from the reference map by orthology, which does not show that the pathway is active here.
Only part of this genome's gene assignments is listed here.
Class: Metabolism > Biosynthesis of other secondary metabolites

Genes:
- SFR_3101: L-ornithine N5-monooxygenase [K10531; EC 1.14.13.195, 1.14.13.196]
